One subsystem of AGORA2 Escherichia coli KTE172, a genome-scale metabolic model of Escherichia coli KTE172, version 2.01: 119 reactions and 9 genes.

reaction | equation | compartment | EC | gene rule | PMID
2-methylpropionyl-ACPmalonyl-[acyl-carrier-protein] C-acyltransferase (decarboxylating) | 2-methylpropionyl-ACP,isobutyryl-ACP + H+ + Malonyl-[acyl-carrier protein] -> 4-methyl-3-oxo-pentanoyl-ACP + acyl carrier protein + CO2 | cytosol | 2.3.1.41 | G434_RS00465 and G434_RS00485 | -
4-methyl-3-oxo-pentanoyl-ACPNADP+ oxidoreductase | 4-methyl-3-oxo-pentanoyl-ACP + H+ + NADPH <-> 4-methyl-3-hydroxy-pentanoyl-ACP + NADP+ | cytosol | 1.1.1.100 | G434_RS00475 or G434_RS06155 | -
acyl-[acyl-carrier-protein] synthetase  (n-C12:0) | acyl carrier protein + ATP + laurate -> AMP + Dodecanoyl-ACP (n-C12:0ACP) + Diphosphate | cytosol | 6.2.1.20 | - | -
3-oxoacyl-[acyl-carrier-protein] synthase (n-C14:0) | Dodecanoyl-ACP (n-C12:0ACP) + H+ + Malonyl-[acyl-carrier protein] -> 3-Oxotetradecanoyl-[acyl-carrier protein] + acyl carrier protein + CO2 | cytosol | 2.3.1.41 | (G434_RS00465 and G434_RS00485) or G434_RS16810 | -
3-oxoacyl-[acyl-carrier-protein] reductase (n-C14:0) | 3-Oxotetradecanoyl-[acyl-carrier protein] + H+ + NADPH <-> (R)-3-Hydroxytetradecanoyl-[acyl-carrier protein] + NADP+ | cytosol | 1.1.1.100 | G434_RS00475 or G434_RS06155 | -
3-methylbutanoyl-ACPmalonyl-[acyl-carrier-protein] C-acyltransferase (decarboxylating) | 3-methylbutanoyl-ACP,isovaleryl-ACP + H+ + Malonyl-[acyl-carrier protein] -> 5-methyl-3-oxo-hexanoyl-ACP + acyl carrier protein + CO2 | cytosol | 2.3.1.41 | G434_RS00465 and G434_RS00485 | -
5-methyl-3-oxo-hexanoyl-ACPNADP+ oxidoreductase | 5-methyl-3-oxo-hexanoyl-ACP + H+ + NADPH <-> 5-methyl-3-hydroxy-hexanoyl-ACP + NADP+ | cytosol | 1.1.1.100 | G434_RS06155 or G434_RS00475 | -
5-methyl-3-hydroxy-hexanoyl-ACP hydro-lyase | 5-methyl-3-hydroxy-hexanoyl-ACP -> 5-methyl-trans-hex-2-enoyl-ACP + H2O | cytosol | 4.2.1.59 | - | -
5-methyl-trans-hex-2-enoyl-ACPNAD+ oxidoreductase (A-specific) | 5-methyl-trans-hex-2-enoyl-ACP + H+ + NADH -> 5-methyl-hexanoyl-ACP + NAD+ | cytosol | 1.3.1.9 | G434_RS22510 | -
5-methyl-hexanoyl-ACPmalonyl-[acyl-carrier-protein] C-acyltransferase (decarboxylating) | 5-methyl-hexanoyl-ACP + H+ + Malonyl-[acyl-carrier protein] -> 7-methyl-3-oxo-octanoyl-ACP + acyl carrier protein + CO2 | cytosol | 2.3.1.41 | G434_RS00465 and G434_RS00485 | -
7-methyl-3-oxo-octanoyl-ACPNADP+ oxidoreductase | 7-methyl-3-oxo-octanoyl-ACP + H+ + NADPH <-> 7-methyl-3-hydroxy-octanoyl-ACP + NADP+ | cytosol | 1.1.1.100 | G434_RS06155 or G434_RS00475 | -
7-methyl-3-hydroxy-octanoyl-ACP hydro-lyase | 7-methyl-3-hydroxy-octanoyl-ACP -> 7-methyl-trans-oct-2-enoyl-ACP + H2O | cytosol | 4.2.1.59 | - | -
7-methyl-trans-oct-2-enoyl-ACPNAD+ oxidoreductase (A-specific) | 7-methyl-trans-oct-2-enoyl-ACP + H+ + NADH -> 7-methyl-octanoyl-ACP + NAD+ | cytosol | 1.3.1.9 | G434_RS22510 | -
7-methyl-octanoyl-ACPmalonyl-[acyl-carrier-protein] C-acyltransferase (decarboxylating) | 7-methyl-octanoyl-ACP + H+ + Malonyl-[acyl-carrier protein] -> 9-methyl-3-oxo-decanoyl-ACP + acyl carrier protein + CO2 | cytosol | 2.3.1.41 | G434_RS00465 and G434_RS00485 | -
9-methyl-3-oxo-decanoyl-ACPNADP+ oxidoreductase | 9-methyl-3-oxo-decanoyl-ACP + H+ + NADPH <-> 9-methyl-3-hydroxy-decanoyl-ACP + NADP+ | cytosol | 1.1.1.100 | G434_RS00475 or G434_RS06155 | -
9-methyl-3-hydroxy-decanoyl-ACP hydro-lyase | 9-methyl-3-hydroxy-decanoyl-ACP -> 9-methyl-trans-dec-2-enoyl-ACP + H2O | cytosol | 4.2.1.59 | - | -
9-methyl-trans-dec-2-enoyl-ACPNAD+ oxidoreductase (A-specific) | 9-methyl-trans-dec-2-enoyl-ACP + H+ + NADH -> 9-methyl-decanoyl-ACP + NAD+ | cytosol | 1.3.1.9 | G434_RS22510 | -
9-methyl-decanoyl-ACPmalonyl-[acyl-carrier-protein] C-acyltransferase (decarboxylating) | 9-methyl-decanoyl-ACP + H+ + Malonyl-[acyl-carrier protein] -> 11-methyl-3-oxo-dodecanoyl-ACP + acyl carrier protein + CO2 | cytosol | 2.3.1.41 | G434_RS00485 and G434_RS00465 | -
11-methyl-3-oxo-dodecanoyl-ACPNADP+ oxidoreductase | 11-methyl-3-oxo-dodecanoyl-ACP + H+ + NADPH <-> 11-methyl-3-hydroxy-dodecanoyl-ACP + NADP+ | cytosol | 1.1.1.100 | G434_RS00475 or G434_RS06155 | -
11-methyl-3-hydroxy-dodecanoyl-ACP hydro-lyase | 11-methyl-3-hydroxy-dodecanoyl-ACP -> 11-methyl-trans-dodec-2-enoyl-ACP + H2O | cytosol | 4.2.1.59 | - | -
11-methyl-trans-dodec-2-enoyl-ACPNAD+ oxidoreductase (A-specific) | 11-methyl-trans-dodec-2-enoyl-ACP + H+ + NADH -> 11-methyl-dodecanoyl-ACP + NAD+ | cytosol | 1.3.1.9 | G434_RS22510 | -
11-methyl-dodecanoyl-ACPmalonyl-[acyl-carrier-protein] C-acyltransferase (decarboxylating) | 11-methyl-dodecanoyl-ACP + H+ + Malonyl-[acyl-carrier protein] -> 13-methyl-3-oxo-tetra-decanoyl-ACP + acyl carrier protein + CO2 | cytosol | 2.3.1.41 | G434_RS00465 and G434_RS00485 | -
13-methyl-3-oxo-tetra-decanoyl-ACPNADP+ oxidoreductase | 13-methyl-3-oxo-tetra-decanoyl-ACP + H+ + NADPH <-> 13-methyl-3-hydroxy-tetra-decanoyl-ACP + NADP+ | cytosol | 1.1.1.100 | G434_RS06155 or G434_RS00475 | -
13-methyl-3-hydroxy-tetra-decanoyl-ACP hydro-lyase | 13-methyl-3-hydroxy-tetra-decanoyl-ACP -> 13-methyl-trans-tetra-dec-2-enoyl-ACP + H2O | cytosol | 4.2.1.59 | - | -
13-methyl-trans-tetra-dec-2-enoyl-ACPNAD+ oxidoreductase (A-specific) | 13-methyl-trans-tetra-dec-2-enoyl-ACP + H+ + NADH -> 13-methyl-tetra-decanoyl-ACP + NAD+ | cytosol | 1.3.1.9 | G434_RS22510 | -
13-methyl-tetra-decanoyl-ACPmalonyl-[acyl-carrier-protein] C-acyltransferase (decarboxylating) | 13-methyl-tetra-decanoyl-ACP + H+ + Malonyl-[acyl-carrier protein] -> 15-methyl-3-oxo-hexa-decanoyl-ACP + acyl carrier protein + CO2 | cytosol | 2.3.1.41 | G434_RS00465 and G434_RS00485 | -
15-methyl-3-oxo-hexa-decanoyl-ACPNADP+ oxidoreductase | 15-methyl-3-oxo-hexa-decanoyl-ACP + H+ + NADPH <-> 15-methyl-3-hydroxy-hexa-decanoyl-ACP + NADP+ | cytosol | 1.1.1.100 | G434_RS00475 or G434_RS06155 | -
15-methyl-3-hydroxy-hexa-decanoyl-ACP hydro-lyase | 15-methyl-3-hydroxy-hexa-decanoyl-ACP -> 15-methyl-trans-hexa-dec-2-enoyl-ACP + H2O | cytosol | 4.2.1.59 | - | -
15-methyl-trans-hexa-dec-2-enoyl-ACPNAD+ oxidoreductase (A-specific) | 15-methyl-trans-hexa-dec-2-enoyl-ACP + H+ + NADH -> 15-methyl-hexa-decanoyl-ACP + NAD+ | cytosol | 1.3.1.9 | G434_RS22510 | -
4-methyl-3-oxo-hexanoyl-ACPmalonyl-[acyl-carrier-protein] C-acyltransferase (decarboxylating) | 2-methylbutanoyl-ACP,2-methylbutyryl-ACP + H+ + Malonyl-[acyl-carrier protein] -> 4-methyl-3-oxo-hexanoyl-ACP + acyl carrier protein + CO2 | cytosol | 2.3.1.41 | G434_RS00485 and G434_RS00465 | -
4-methyl-3-oxo-hexanoyl-ACPNADP+ oxidoreductase | 4-methyl-3-oxo-hexanoyl-ACP + H+ + NADPH <-> 4-methyl-3-hydroxy-hexanoyl-ACP + NADP+ | cytosol | 1.1.1.100 | G434_RS00475 or G434_RS06155 | -
4-methyl-3-hydroxy-hexanoyl-ACP hydro-lyase | 4-methyl-3-hydroxy-hexanoyl-ACP -> 4-methyl-trans-hex-2-enoyl-ACP + H2O | cytosol | 4.2.1.59 | - | -
4-methyl-trans-hex-2-enoyl-ACPNAD+ oxidoreductase (A-specific) | 4-methyl-trans-hex-2-enoyl-ACP + H+ + NADH -> 4-methyl-hexanoyl-ACP + NAD+ | cytosol | 1.3.1.9 | G434_RS22510 | -
4-methyl-hexanoyl-ACPmalonyl-[acyl-carrier-protein] C-acyltransferase (decarboxylating) | 4-methyl-hexanoyl-ACP + H+ + Malonyl-[acyl-carrier protein] -> 6-methyl-3-oxo-octanoyl-ACP + acyl carrier protein + CO2 | cytosol | 2.3.1.41 | G434_RS00485 and G434_RS00465 | -
6-methyl-3-oxo-octanoyl-ACPNADP+ oxidoreductase | 6-methyl-3-oxo-octanoyl-ACP + H+ + NADPH <-> 6-methyl-3-hydroxy-octanoyl-ACP + NADP+ | cytosol | 1.1.1.100 | G434_RS00475 or G434_RS06155 | -
6-methyl-3-hydroxy-octanoyl-ACP hydro-lyase | 6-methyl-3-hydroxy-octanoyl-ACP -> 6-methyl-trans-oct-2-enoyl-ACP + H2O | cytosol | 4.2.1.59 | - | -
6-methyl-trans-oct-2-enoyl-ACPNAD+ oxidoreductase (A-specific) | 6-methyl-trans-oct-2-enoyl-ACP + H+ + NADH -> 6-methyl-octanoyl-ACP + NAD+ | cytosol | 1.3.1.9 | G434_RS22510 | -
6-methyl-octanoyl-ACPmalonyl-[acyl-carrier-protein] C-acyltransferase (decarboxylating) | 6-methyl-octanoyl-ACP + H+ + Malonyl-[acyl-carrier protein] -> 8-methyl-3-oxo-decanoyl-ACP + acyl carrier protein + CO2 | cytosol | 2.3.1.41 | G434_RS00485 and G434_RS00465 | -
8-methyl-3-oxo-decanoyl-ACPNADP+ oxidoreductase | 8-methyl-3-oxo-decanoyl-ACP + H+ + NADPH <-> 8-methyl-3-hydroxy-decanoyl-ACP + NADP+ | cytosol | 1.1.1.100 | G434_RS06155 or G434_RS00475 | -
8-methyl-3-hydroxy-decanoyl-ACP hydro-lyase | 8-methyl-3-hydroxy-decanoyl-ACP -> 8-methyl-trans-dec-2-enoyl-ACP + H2O | cytosol | 4.2.1.59 | - | -
8-methyl-trans-dec-2-enoyl-ACPNAD+ oxidoreductase (A-specific) | 8-methyl-trans-dec-2-enoyl-ACP + H+ + NADH -> 8-methyl-decanoyl-ACP + NAD+ | cytosol | 1.3.1.9 | G434_RS22510 | -
8-methyl-decanoyl-ACPmalonyl-[acyl-carrier-protein] C-acyltransferase (decarboxylating) | 8-methyl-decanoyl-ACP + H+ + Malonyl-[acyl-carrier protein] -> 10-methyl-3-oxo-dodecanoyl-ACP + acyl carrier protein + CO2 | cytosol | 2.3.1.41 | G434_RS00485 and G434_RS00465 | -
10-methyl-3-oxo-dodecanoyl-ACPNADP+ oxidoreductase | 10-methyl-3-oxo-dodecanoyl-ACP + H+ + NADPH <-> 10-methyl-3-hydroxy-dodecanoyl-ACP + NADP+ | cytosol | 1.1.1.100 | G434_RS00475 or G434_RS06155 | -
10-methyl-3-hydroxy-dodecanoyl-ACP hydro-lyase | 10-methyl-3-hydroxy-dodecanoyl-ACP -> 10-methyl-trans-dodec-2-enoyl-ACP + H2O | cytosol | 4.2.1.59 | - | -
10-methyl-trans-dodec-2-enoyl-ACPNAD+ oxidoreductase (A-specific) | 10-methyl-trans-dodec-2-enoyl-ACP + H+ + NADH -> 10-methyl-dodecanoyl-ACP + NAD+ | cytosol | 1.3.1.9 | G434_RS22510 | -
10-methyl-dodecanoyl-ACPmalonyl-[acyl-carrier-protein] C-acyltransferase (decarboxylating) | 10-methyl-dodecanoyl-ACP + H+ + Malonyl-[acyl-carrier protein] -> 12-methyl-3-oxo-tetra-decanoyl-ACP + acyl carrier protein + CO2 | cytosol | 2.3.1.41 | G434_RS00465 and G434_RS00485 | -
12-methyl-3-oxo-tetra-decanoyl-ACPNADP+ oxidoreductase | 12-methyl-3-oxo-tetra-decanoyl-ACP + H+ + NADPH <-> 12-methyl-3-hydroxy-tetra-decanoyl-ACP + NADP+ | cytosol | 1.1.1.100 | G434_RS00475 or G434_RS06155 | -
12-methyl-3-hydroxy-tetra-decanoyl-ACP hydro-lyase | 12-methyl-3-hydroxy-tetra-decanoyl-ACP -> 12-methyl-trans-tetra-dec-2-enoyl-ACP + H2O | cytosol | 4.2.1.59 | - | -
12-methyl-trans-tetra-dec-2-enoyl-ACPNAD+ oxidoreductase (A-specific) | 12-methyl-trans-tetra-dec-2-enoyl-ACP + H+ + NADH -> 12-methyl-tetra-decanoyl-ACP + NAD+ | cytosol | 1.3.1.9 | G434_RS22510 | -
12-methyl-tetra-decanoyl-ACPmalonyl-[acyl-carrier-protein] C-acyltransferase (decarboxylating) | 12-methyl-tetra-decanoyl-ACP + H+ + Malonyl-[acyl-carrier protein] -> 14-methyl-3-oxo-hexa-decanoyl-ACP + acyl carrier protein + CO2 | cytosol | 2.3.1.41 | G434_RS00485 and G434_RS00465 | -
14-methyl-3-oxo-hexa-decanoyl-ACPNADP+ oxidoreductase | 14-methyl-3-oxo-hexa-decanoyl-ACP + H+ + NADPH <-> 14-methyl-3-hydroxy-hexa-decanoyl-ACP + NADP+ | cytosol | 1.1.1.100 | G434_RS06155 or G434_RS00475 | -
14-methyl-3-hydroxy-hexa-decanoyl-ACP hydro-lyase | 14-methyl-3-hydroxy-hexa-decanoyl-ACP -> 14-methyl-trans-hexa-dec-2-enoyl-ACP + H2O | cytosol | 4.2.1.59 | - | -
14-methyl-trans-hexa-dec-2-enoyl-ACPNAD+ oxidoreductase (A-specific) | 14-methyl-trans-hexa-dec-2-enoyl-ACP + H+ + NADH -> 14-methyl-hexa-decanoyl-ACP + NAD+ | cytosol | 1.3.1.9 | G434_RS22510 | -
enoyl-[acyl-carrier-protein] reductase (NADH) (n-C10:0) | H+ + NADH + trans-Dec-2-enoyl-[acyl-carrier protein] -> Decanoyl-ACP (n-C10:0ACP) + NAD+ | cytosol | 1.3.1.9 | G434_RS22510 | -
3-oxoacyl-[acyl-carrier-protein] synthase (n-C12:0) | Decanoyl-ACP (n-C10:0ACP) + H+ + Malonyl-[acyl-carrier protein] -> 3-Oxododecanoyl-[acyl-carrier protein] + acyl carrier protein + CO2 | cytosol | 2.3.1.41 | (G434_RS00485 and G434_RS00465) or G434_RS16810 | -
3-oxoacyl-[acyl-carrier-protein] reductase (n-C12:0) | 3-Oxododecanoyl-[acyl-carrier protein] + H+ + NADPH <-> (R)-3-Hydroxydodecanoyl-[acyl-carrier protein] + NADP+ | cytosol | 1.1.1.100 | G434_RS00475 or G434_RS06155 | -
10-methyl-trans-undec-2-enoyl-ACPNAD+ oxidoreductase (A-specific) | 10-methyl-trans-undec-2-enoyl-ACP + H+ + NADH -> 10-methyl-undecanoyl-ACP + NAD+ | cytosol | 1.3.1.9 | G434_RS22510 | -
10-methyl-undecanoyl-ACPmalonyl-[acyl-carrier-protein] C-acyltransferase (decarboxylating) | 10-methyl-undecanoyl-ACP + H+ + Malonyl-[acyl-carrier protein] -> 12-methyl-3-oxo-tridecanoyl-ACP + acyl carrier protein + CO2 | cytosol | 2.3.1.41 | G434_RS00485 and G434_RS00465 | -
12-methyl-3-oxo-tridecanoyl-ACPNADP+ oxidoreductase | 12-methyl-3-oxo-tridecanoyl-ACP + H+ + NADPH <-> 12-methyl-3-hydroxy-tridecanoyl-ACP + NADP+ | cytosol | 1.1.1.100 | G434_RS00475 or G434_RS06155 | -
enoyl-[acyl-carrier-protein] reductase (NADH) (n-C12:0) | H+ + NADH + trans-Dodec-2-enoyl-[acyl-carrier protein] -> Dodecanoyl-ACP (n-C12:0ACP) + NAD+ | cytosol | 1.3.1.9 | G434_RS22510 | -
12-methyl-trans-tridec-2-enoyl-ACPNAD+ oxidoreductase (A-specific) | 12-methyl-trans-tridec-2-enoyl-ACP + H+ + NADH -> 12-methyl-tridecanoyl-ACP + NAD+ | cytosol | 1.3.1.9 | G434_RS22510 | -
12-methyl-tridecanoyl-ACPmalonyl-[acyl-carrier-protein] C-acyltransferase (decarboxylating) | 12-methyl-tridecanoyl-ACP + H+ + Malonyl-[acyl-carrier protein] -> 14-methyl-3-oxo-pentadecanoyl-ACP + acyl carrier protein + CO2 | cytosol | 2.3.1.41 | G434_RS00485 and G434_RS00465 | -
14-methyl-3-oxo-pentadecanoyl-ACPNADP+ oxidoreductase | 14-methyl-3-oxo-pentadecanoyl-ACP + H+ + NADPH <-> 14-methyl-3-hydroxy-pentadecanoyl-ACP + NADP+ | cytosol | 1.1.1.100 | G434_RS00475 or G434_RS06155 | -
enoyl-[acyl-carrier-protein] reductase (NADH) (n-C14:0) | H+ + NADH + trans-Tetradec-2-enoyl-[acyl-carrier protein] -> Myristoyl-ACP (n-C14:0ACP) + NAD+ | cytosol | 1.3.1.9 | G434_RS22510 | -
3-oxoacyl-[acyl-carrier-protein] synthase (n-C16:0) | H+ + Malonyl-[acyl-carrier protein] + Myristoyl-ACP (n-C14:0ACP) -> 3-Oxohexadecanoyl-[acyl-carrier protein] + acyl carrier protein + CO2 | cytosol | 2.3.1.41 | (G434_RS00485 and G434_RS00465) or G434_RS16810 | -
3-oxoacyl-[acyl-carrier-protein] reductase (n-C16:0) | 3-Oxohexadecanoyl-[acyl-carrier protein] + H+ + NADPH <-> R-3-hydroxypalmitoyl-[acyl-carrier protein] + NADP+ | cytosol | 1.1.1.100 | G434_RS06155 or G434_RS00475 | -
14-methyl-trans-pentadec-2-enoyl-ACPNAD+ oxidoreductase (A-specific) | 14-methyl-trans-pentadec-2-enoyl-ACP + H+ + NADH -> 14-methyl-pentadecanoyl-ACP + NAD+ | cytosol | 1.3.1.9 | G434_RS22510 | -
enoyl-[acyl-carrier-protein] reductase (NADH) (n-C16:0) | H+ + NADH + trans-Hexadec-2-enoyl-[acyl-carrier protein] -> NAD+ + Palmitoyl-ACP (n-C16:0ACP) | cytosol | 1.3.1.9 | G434_RS22510 | -
3-oxoacyl-[acyl-carrier-protein] synthase (n-C18:0) | H+ + Malonyl-[acyl-carrier protein] + Palmitoyl-ACP (n-C16:0ACP) -> 3-Oxooctadecanoyl-[acyl-carrier protein] + acyl carrier protein + CO2 | cytosol | 2.3.1.41 | G434_RS00485 and G434_RS00465 | -
3-oxoacyl-[acyl-carrier-protein] reductase (n-C18:0) | 3-Oxooctadecanoyl-[acyl-carrier protein] + H+ + NADPH <-> (R)-3-Hydroxyoctadecanoyl-[acyl-carrier protein] + NADP+ | cytosol | 1.1.1.100 | G434_RS06155 or G434_RS00475 | -
enoyl-[acyl-carrier-protein] reductase (NADH) (n-C18:0) | H+ + NADH + trans-octadec-2-enoyl-[acyl-carrier protein] -> NAD+ + Octadecanoyl-ACP (n-C18:0ACP) | cytosol | 1.3.1.9 | G434_RS22510 | -
enoyl-[acyl-carrier-protein] reductase (NADH) (n-C4:0) | But-2-enoyl-[acyl-carrier protein] + H+ + NADH -> Butyryl-ACP (n-C4:0ACP) + NAD+ | cytosol | 1.3.1.9 | G434_RS22510 | -
3-oxoacyl-[acyl-carrier-protein] synthase (n-C6:0) | Butyryl-ACP (n-C4:0ACP) + H+ + Malonyl-[acyl-carrier protein] -> 3-Oxohexanoyl-[acyl-carrier protein] + acyl carrier protein + CO2 | cytosol | 2.3.1.41 | (G434_RS00485 and G434_RS00465) or G434_RS16810 | -
3-oxoacyl-[acyl-carrier-protein] reductase (n-C6:0) | 3-Oxohexanoyl-[acyl-carrier protein] + H+ + NADPH <-> (R)-3-Hydroxyhexanoyl-[acyl-carrier protein] + NADP+ | cytosol | 1.1.1.100 | G434_RS06155 or G434_RS00475 | -
4-methyl-trans-pent-2-enoyl-ACPNAD+ oxidoreductase (A-specific) | 4-methyl-trans-pent-2-enoyl-ACP + H+ + NADH -> 4-methyl-pentanoyl-ACP + NAD+ | cytosol | 1.3.1.9 | G434_RS22510 | -
4-methyl-pentanoyl-ACPmalonyl-[acyl-carrier-protein] C-acyltransferase (decarboxylating) | 4-methyl-pentanoyl-ACP + H+ + Malonyl-[acyl-carrier protein] -> 6-methyl-3-oxo-heptanoyl-ACP + acyl carrier protein + CO2 | cytosol | 2.3.1.41 | G434_RS00465 and G434_RS00485 | -
6-methyl-3-oxo-heptanoyl-ACPNADP+ oxidoreductase | 6-methyl-3-oxo-heptanoyl-ACP + H+ + NADPH <-> 6-methyl-3-hydroxy-heptanoyl-ACP + NADP+ | cytosol | 1.1.1.100 | G434_RS00475 or G434_RS06155 | -
enoyl-[acyl-carrier-protein] reductase (NADH) (n-C6:0) | H+ + NADH + trans-Hex-2-enoyl-[acyl-carrier protein] -> Hexanoyl-ACP (n-C6:0ACP) + NAD+ | cytosol | 1.3.1.9 | G434_RS22510 | -
3-oxoacyl-[acyl-carrier-protein] synthase (n-C8:0) | H+ + Hexanoyl-ACP (n-C6:0ACP) + Malonyl-[acyl-carrier protein] -> 3-Oxooctanoyl-[acyl-carrier protein] + acyl carrier protein + CO2 | cytosol | 2.3.1.41 | (G434_RS00485 and G434_RS00465) or G434_RS16810 | -
3-oxoacyl-[acyl-carrier-protein] reductase (n-C8:0) | 3-Oxooctanoyl-[acyl-carrier protein] + H+ + NADPH <-> (R)-3-Hydroxyoctanoyl-[acyl-carrier protein] + NADP+ | cytosol | 1.1.1.100 | G434_RS06155 or G434_RS00475 | -
6-methyl-trans-hept-2-enoyl-ACPNAD+ oxidoreductase (A-specific) | 6-methyl-trans-hept-2-enoyl-ACP + H+ + NADH -> 6-methyl-heptanoyl-ACP + NAD+ | cytosol | 1.3.1.9 | G434_RS22510 | -
6-methyl-heptanoyl-ACPmalonyl-[acyl-carrier-protein] C-acyltransferase (decarboxylating) | 6-methyl-heptanoyl-ACP + H+ + Malonyl-[acyl-carrier protein] -> 8-methyl-3-oxo-nonanoyl-ACP + acyl carrier protein + CO2 | cytosol | 2.3.1.41 | G434_RS00465 and G434_RS00485 | -
8-methyl-3-oxo-nonanoyl-ACPNADP+ oxidoreductase | 8-methyl-3-oxo-nonanoyl-ACP + H+ + NADPH <-> 8-methyl-3-hydroxy-nonanoyl-ACP + NADP+ | cytosol | 1.1.1.100 | G434_RS06155 or G434_RS00475 | -
enoyl-[acyl-carrier-protein] reductase (NADH) (n-C8:0) | H+ + NADH + trans-Oct-2-enoyl-[acyl-carrier protein] -> NAD+ + Octanoyl-ACP (n-C8:0ACP) | cytosol | 1.3.1.9 | G434_RS22510 | -
3-oxoacyl-[acyl-carrier-protein] synthase (n-C10:0) | H+ + Malonyl-[acyl-carrier protein] + Octanoyl-ACP (n-C8:0ACP) -> 3-Oxodecanoyl-[acyl-carrier protein] + acyl carrier protein + CO2 | cytosol | 2.3.1.41 | (G434_RS00465 and G434_RS00485) or G434_RS16810 | -
3-oxoacyl-[acyl-carrier-protein] reductase (n-C10:0) | 3-Oxodecanoyl-[acyl-carrier protein] + H+ + NADPH <-> (R)-3-Hydroxydecanoyl-[acyl-carrier protein] + NADP+ | cytosol | 1.1.1.100 | G434_RS06155 or G434_RS00475 | -
8-methyl-trans-non-2-enoyl-ACPNAD+ oxidoreductase (A-specific) | 8-methyl-trans-non-2-enoyl-ACP + H+ + NADH -> 8-methyl-nonanoyl-ACP + NAD+ | cytosol | 1.3.1.9 | G434_RS22510 | -
8-methyl-nonanoyl-ACPmalonyl-[acyl-carrier-protein] C-acyltransferase (decarboxylating) | 8-methyl-nonanoyl-ACP + H+ + Malonyl-[acyl-carrier protein] -> 10-methyl-3-oxo-undecanoyl-ACP + acyl carrier protein + CO2 | cytosol | 2.3.1.41 | G434_RS00485 and G434_RS00465 | -
10-methyl-3-oxo-undecanoyl-ACPNADP+ oxidoreductase | 10-methyl-3-oxo-undecanoyl-ACP + H+ + NADPH <-> 10-methyl-3-hydroxy-undecanoyl-ACP + NADP+ | cytosol | 1.1.1.100 | G434_RS00475 or G434_RS06155 | -
3-hydroxyacyl-CoA dehydratase (3-hydroxyisobutyryl-CoA) | 2-Methylprop-2-enoyl-CoA + H2O -> (S)-3-Hydroxyisobutyryl-CoA | cytosol | 4.2.1.17 | G434_RS16725 or G434_RS09045 | -
2-Methylprop-2-enoyl-CoA (2-Methylbut-2-enoyl-CoA) | 2-methylcrotonoyl-CoA(4-) + H2O <-> (2S,3S)-3-hydroxy-2-methylbutanoyl-CoA(4-) | cytosol | 4.2.1.17 | G434_RS09045 or G434_RS16725 | -
3-hydroxyacyl-CoA dehydrogenase (2-Methylacetoacetyl-CoA) | (2S,3S)-3-hydroxy-2-methylbutanoyl-CoA(4-) + NAD+ <-> 2-methylacetoacetyl-CoA(4-) + H+ + NADH | cytosol | 1.1.1.35 | unknown gene and (G434_RS16725 or G434_RS09045) | -
Fatty-Acid- Coenzyme A Ligase (Tetradecanoate) | ATP + CoA + tetradecanoate (n-C14:0) -> AMP + Diphosphate + Tetradecanoyl-CoA (n-C14:0CoA) | cytosol | 6.2.1.3 | G434_RS20080 | -
C160 Fatty Acid Activation | ATP + CoA + Hexadecanoate (n-C16:0) -> AMP + Palmitoyl-CoA (n-C16:0CoA) + Diphosphate | cytosol | 6.2.1.3 | G434_RS20080 | -
Fatty-Acid- Coenzyme A Ligase (Hexadecenoate) | ATP + CoA + Hexadecenoate (n-C16:1) <-> AMP + Hexadecenoyl-CoA (n-C16:1CoA) + Diphosphate | cytosol | - | G434_RS20080 | -
C180 Fatty Acid Activation | ATP + CoA + octadecanoate (n-C18:0) -> AMP + Diphosphate + Stearoyl-CoA (n-C18:0CoA) | cytosol | 6.2.1.3 | G434_RS20080 | -
C181 Fatty Acid Activation | ATP + CoA + octadecenoate (n-C18:1) -> AMP + Octadecenoyl-CoA (n-C18:1CoA) + Diphosphate | cytosol | 6.2.1.3 | G434_RS20080 | -
fatty-acid--CoA ligase (ANTEISO15) | ATP + CoA + Fatty acid (Anteiso-C15:0) <-> fa4coa,Anteiso-C15:0 CoA Anteisopentadecanoyl-CoA + AMP + Diphosphate | cytosol | 6.2.1.3 | G434_RS20080 | -
fatty-acid--CoA ligase (ANTEISO17) | ATP + CoA + Fatty acid (Anteiso-C17:0) <-> fa12coa,Anteiso-C17:0 CoA Anteisoheptadecanoyl-CoA + AMP + Diphosphate | cytosol | 6.2.1.3 | G434_RS20080 | -
fatty-acid--CoA ligase (ISO14) | ATP + CoA + Fatty acid (Iso-C14:0) <-> AMP + fa1coa,Iso-C14:0 CoA Isotetradecanoyl-CoA + Diphosphate | cytosol | 6.2.1.3 | G434_RS20080 | -
fatty-acid--CoA ligase (ISO15) | ATP + CoA + Fatty acid (Iso-C15:0) <-> AMP + fa3coa,Iso-C15:0 CoA Isopentadecanoyl-CoA + Diphosphate | cytosol | 6.2.1.3 | G434_RS20080 | -
fatty-acid--CoA ligase (ISO16) | ATP + CoA + Fatty acid (iso-C16:0) <-> AMP + fa6coa,Iso-C16:0 CoA Isohexadecanoyl-CoA + Diphosphate | cytosol | 6.2.1.3 | G434_RS20080 | -
fatty-acid--CoA ligase (ISO17) | ATP + CoA + Fatty acid (Iso-C17:0) <-> AMP + fa11coa, Iso-C17:0 CoA Isoheptadecanoyl-CoA + Diphosphate | cytosol | 6.2.1.3 | G434_RS20080 | -
3-hydroxyacyl-CoA dehydrogenase (acetoacetyl-CoA) | Acetoacetyl-CoA + H+ + NADH <-> (S)-3-hydroxybutanoyl-CoA(4-) + NAD+ | cytosol | 1.1.1.35 | (G434_RS16725 or G434_RS09045) and unknown gene | -
3-hydroxyacyl-CoA dehydratase (3-hydroxybutanoyl-CoA) | (S)-3-hydroxybutanoyl-CoA(4-) <-> crotonoyl-CoA(4-) + H2O | cytosol | 4.2.1.17 | G434_RS09045 or G434_RS16725 | -
3-hydroxyacyl-CoA dehydrogenase (3-oxohexanoyl-CoA) | 3-Oxohexanoyl-CoA + H+ + NADH <-> (S)-3-Hydroxyhexanoyl-CoA + NAD+ | cytosol | 1.1.1.35 | (G434_RS16725 or G434_RS09045) and unknown gene | -
3-hydroxyacyl-CoA dehydrogenase (3-oxooctanoyl-CoA) | 3-Oxooctanoyl-CoA + H+ + NADH <-> (S)-3-Hydroxyoctanoyl-CoA + NAD+ | cytosol | 1.1.1.35 | unknown gene and (G434_RS16725 or G434_RS09045) | -
3-hydroxyacyl-CoA dehydratase (3-hydroxyoctanoyl-CoA) | (S)-3-Hydroxyoctanoyl-CoA <-> H2O + trans-Oct-2-enoyl-CoA | cytosol | 4.2.1.17 | G434_RS16725 or G434_RS09045 | -
3-hydroxyacyl-CoA dehydrogenase (3-oxodecanoyl-CoA) | 3-Oxodecanoyl-CoA + H+ + NADH <-> (S)-3-Hydroxydecanoyl-CoA + NAD+ | cytosol | 1.1.1.35 | (G434_RS16725 or G434_RS09045) and unknown gene | -
3-hydroxyacyl-CoA dehydratase (3-hydroxydecanoyl-CoA) | (S)-3-Hydroxydecanoyl-CoA <-> trans-Dec-2-enoyl-CoA + H2O | cytosol | 4.2.1.17 | G434_RS09045 or G434_RS16725 | -
3-hydroxyacyl-CoA dehydrogenase (3-oxododecanoyl-CoA) | 3-Oxododecanoyl-CoA + H+ + NADH <-> (S)-3-Hydroxydodecanoyl-CoA + NAD+ | cytosol | 1.1.1.35 | unknown gene and (G434_RS16725 or G434_RS09045) | -
3-hydroxyacyl-CoA dehydratase (3-hydroxydodecanoyl-CoA) | (S)-3-Hydroxydodecanoyl-CoA <-> trans-Dodec-2-enoyl-CoA + H2O | cytosol | 4.2.1.17 | G434_RS09045 or G434_RS16725 | -
3-hydroxyacyl-CoA dehydrogenase (3-oxotetradecanoyl-CoA) | 3-Oxotetradecanoyl-CoA + H+ + NADH <-> (S)-3-Hydroxytetradecanoyl-CoA + NAD+ | cytosol | 1.1.1.35 | unknown gene and (G434_RS16725 or G434_RS09045) | -
3-hydroxyacyl-CoA dehydratase (3-hydroxytetradecanoyl-CoA) | (S)-3-Hydroxytetradecanoyl-CoA <-> H2O + trans-Tetradec-2-enoyl-CoA | cytosol | 4.2.1.17 | G434_RS16725 or G434_RS09045 | -
3-hydroxyacyl-CoA dehydrogenase (3-oxohexadecanoyl-CoA) | 3-oxopalmitoyl-CoA(4-) + H+ + NADH <-> (S)-3-Hydroxyhexadecanoyl-CoA + NAD+ | cytosol | 1.1.1.35 | (G434_RS16725 or G434_RS09045) and unknown gene | -
3-hydroxyacyl-CoA dehydratase (3-hydroxyhexadecanoyl-CoA) | (S)-3-Hydroxyhexadecanoyl-CoA <-> H2O + trans-Hexadec-2-enoyl-CoA | cytosol | 4.2.1.17 | G434_RS16725 or G434_RS09045 | -
3-hydroxyadipyl-CoA dehydrogenase (NADH) | (3S)-3-Hydroxyadipyl-CoA + NAD+ -> H+ + NADH + 3-Oxoadipyl-CoA | cytosol | 1.1.1.35 | (G434_RS16725 or G434_RS09045) and unknown gene | -
beta-ketoacyl-ACP synthase | Acetyl-ACP + H+ + Malonyl-[acyl-carrier protein] -> acyl carrier protein + Acetoacetyl-ACP + CO2 | cytosol | 2.3.1.41 | (G434_RS00485 and G434_RS00465) or G434_RS16810 | -
3-oxoacyl-[acyl-carrier-protein] reductase (n-C4:0) | Acetoacetyl-ACP + H+ + NADPH <-> (3R)-3-Hydroxyacyl-[acyl-carrier protein] + NADP+ | cytosol | 1.1.1.100 | G434_RS06155 or G434_RS00475 | -

Genes: G434_RS06155, G434_RS00475, G434_RS00465, G434_RS00485, G434_RS16810, G434_RS22510, G434_RS09045, G434_RS16725, G434_RS20080

Subsystem: Fatty acid synthesis